Caprolactam degradation - Leisingera sp. NJS201
KEGG pathway lev00930
Organism: Leisingera sp. NJS201 (Prokaryotes > Bacteria > Alphaproteobacteria > Leisingera)
Projected from a reference pathway through KEGG orthologs, so not all of it need apply to this organism.
Class: Metabolism > Xenobiotics biodegradation and metabolism

Reactions
* epsilon-Caprolactone => 6-Hydroxyhexanoic acid. epsilon-Caprolactone + H2O <=> 6-Hydroxyhexanoic acid (R03751, EC 3.1.1.83). Catalysed by epsilon-lactone hydrolase: ETW23_01475.
* 5-Carboxy-2-pentenoyl-CoA => (3S)-3-Hydroxyadipyl-CoA. 5-Carboxy-2-pentenoyl-CoA + H2O <=> (3S)-3-Hydroxyadipyl-CoA (R06942, EC 4.2.1.17). Catalysed by 3-hydroxyacyl-CoA dehydrogenase / enoyl-CoA hydratase / 3-hydroxybutyryl-CoA epimerase: ETW23_08110.
* (3S)-3-Hydroxyadipyl-CoA => 3-Oxoadipyl-CoA. (3S)-3-Hydroxyadipyl-CoA + NAD+ <=> 3-Oxoadipyl-CoA + NADH + H+ (R06941, EC 1.1.1.35). Catalysed by 3-hydroxyacyl-CoA dehydrogenase / enoyl-CoA hydratase / 3-hydroxybutyryl-CoA epimerase: ETW23_08110.
* Cyclohexane => Cyclohexanol. Cyclohexane + Oxygen + NADH + H+ <=> Cyclohexanol + NAD+ + H2O (R06945, EC 1.14.15.3). Catalysed by alkane 1-monooxygenase: ETW23_20880.
